Path2Models BMID000000141122: Biosynthesis of vancomycin group antibiotics
Organism: Brucella canis HSK A52141
1 reaction and 2 genes.
The model assigns no subsystems; reactions are grouped by the KEGG pathway of their KEGG reaction, so a group may be only a fragment of its pathway. Arrows are two-way because the pipeline did not curate directions.

1. dTDPglucose 4,6-hydro-lyase (MNXR5009_i), EC 4.2.1.46
   H2O + dTDP-4-dehydro-6-deoxy-alpha-D-glucose <-> dTDP-alpha-D-glucose  (intracellular)
   Genes: BCA52141_II0414 or BCA52141_II1846

Genes: BCA52141_II0414, BCA52141_II1846